# Phosphatidylcholine Biosynthesis PC(24:1(15Z)/18:4(6Z,9Z,12Z,15Z)) (SMP0131347, PW133015)

Organism: Mus musculus
Category: Metabolite Pathway / Metabolic
Propagated by homology from PW015909

## Reactions among these elements
1. Ethanolamine + Adenosine triphosphate => O-Phosphoethanolamine + Adenosine diphosphate + Hydrogen Ion; catalyst: Choline/ethanolamine kinase (Chka)
2. Cytidine triphosphate + O-Phosphoethanolamine => Pyrophosphate + CDP-ethanolamine; catalyst: Ethanolamine-phosphate cytidylyltransferase (Pcyt2)
3. CDP-ethanolamine + DG(24:1(15Z)/18:4(6Z,9Z,12Z,15Z)/0:0) => Cytidine monophosphate + PE(24:1(15Z)/18:4(6Z,9Z,12Z,15Z)); catalyst: Choline/ethanolaminephosphotransferase
4. S-Adenosylmethionine + PE(24:1(15Z)/18:4(6Z,9Z,12Z,15Z)) => S-Adenosylhomocysteine + PE-NMe(24:1(15Z)/18:4(6Z,9Z,12Z,15Z)); catalyst: Phosphatidylethanolamine N-methyltransferase
5. PE-NMe(24:1(15Z)/18:4(6Z,9Z,12Z,15Z)) + S-Adenosylmethionine => PE-NMe2(24:1(15Z)/18:4(6Z,9Z,12Z,15Z)) + S-Adenosylhomocysteine; catalyst: Phosphatidylethanolamine N-methyltransferase
6. S-Adenosylmethionine + PE-NMe2(24:1(15Z)/18:4(6Z,9Z,12Z,15Z)) => S-Adenosylhomocysteine + PC(24:1(15Z)/18:4(6Z,9Z,12Z,15Z)); catalyst: Phosphatidylethanolamine N-methyltransferase
7. Choline + Adenosine triphosphate => Phosphorylcholine + Adenosine diphosphate; catalyst: Choline/ethanolamine kinase (Chka)
8. Phosphorylcholine + Cytidine triphosphate + Hydrogen Ion => CDP-Choline + Pyrophosphate; catalyst: Choline-phosphate cytidylyltransferase (Pcyt1a)
9. CDP-Choline + DG(24:1(15Z)/18:4(6Z,9Z,12Z,15Z)/0:0) => Cytidine monophosphate + Hydrogen Ion + PC(24:1(15Z)/18:4(6Z,9Z,12Z,15Z)); catalyst: Choline/ethanolaminephosphotransferase
10. PS(24:1(15Z)/18:4(6Z,9Z,12Z,15Z)) => PE(24:1(15Z)/18:4(6Z,9Z,12Z,15Z)) + Carbon dioxide; catalyst: Phosphatidylserine decarboxylase

## Proteins
Ethanolamine-phosphate cytidylyltransferase (Pcyt2, Q922E4); Phosphatidylethanolamine N-methyltransferase (Pemt, Q61907); Phosphatidylethanolamine N-methyltransferase (Pemt, Q8R0I1); Choline-phosphate cytidylyltransferase; Choline/ethanolamine kinase; Choline/EthanolaminePhosphoTransferase

## Genes in the diagram
Chka, Cept1

## Metabolites
Adenosine diphosphate; Adenosine triphosphate; Carbon dioxide; CDP-Choline; CDP-ethanolamine; Choline; Cytidine monophosphate; Cytidine triphosphate; DG(24:1(15Z)/18:4(6Z,9Z,12Z,15Z)/0:0); Ethanolamine; Hydrogen Ion; O-Phosphoethanolamine; PC(24:1(15Z)/18:4(6Z,9Z,12Z,15Z)); PE(24:1(15Z)/18:4(6Z,9Z,12Z,15Z)); PE-NMe(24:1(15Z)/18:4(6Z,9Z,12Z,15Z)); PE-NMe2(24:1(15Z)/18:4(6Z,9Z,12Z,15Z)); Phosphorylcholine; PS(24:1(15Z)/18:4(6Z,9Z,12Z,15Z)); Pyrophosphate; S-Adenosylhomocysteine; S-Adenosylmethionine

## Description
Phosphatidylcholines (PC) are a class of phospholipids that incorporate a phosphocholine headgroup into a diacylglycerol backbone. They are the most abundant phospholipid in eukaryotic cell membranes and has both structural and signalling roles. In eukaryotes, there exist two phosphatidylcholine biosynthesis pathways: the Kennedy pathway and the methylation pathway. The Kennedy pathway begins with the direct phosphorylation of free choline into phosphocholine followed by conversion into CDP-choline and subsequently phosphatidylcholine. It is the major synthesis route in animals. The methylation pathway involves the 3 successive methylations of phosphatidylethanolamine to form phosphatidylcholine. The first reaction of the Kennedy pathway involves the cytosol-localized enzyme choline/ethanolamine kinase catalyzing the conversion of choline into phosphocholine. Second, choline-phosphate cytidylyltransferase, localized to the endoplasmic reticulum membrane, catalyzes the conversion of phosphocholine to CDP-choline. Last, choline/ethanolaminephosphotransferase catalyzes phosphatidylcholine biosynthesis from CDP-choline. It requires either magnesium or manganese ions as cofactors. A parallel Kennedy pathway forms phosphatidylethanolamine from ethanolamine - the only difference being a different enzyme, ethanolamine-phosphate cytidylyltransferase, catalyzing the second step. Phosphatidylethanolamine is also synthesized from phosphatidylserine in the mitochondrial membrane by phosphatidylserine decarboxylase. Phosphatidylethanolamine funnels into the methylation pathway in which phosphatidylethanolamine N-methyltransferase (PEMT) then catalyzes three sequential N-methylation steps to convert phosphatidylethanolamine to phosphatidylcholine. PEMT uses S-adenosyl-L-methionine as a methyl donor.

## References
PMID 8307580, PMID 7918629, PMID 9148929, PMID 15489334, PMID 21183079, PMID 9714798, PMID 10706593, PMID 19468303